One subsystem of GCA_010120595.1 (dienerlab/2026_strain_course), a genome-scale metabolic model of an organism or community that the file does not name: 4 reactions and 2 genes.

1. Cytidine aminohydrolase, EC 3.5.4.5
   H2O + H+ + Cytidine → NH3 + Uridine  (cytosol)
   KEGG R01878; MetaNetX MNXR97039

2. Deoxycytidine aminohydrolase, EC 3.5.4.5
   H2O + H+ + Deoxycytidine → NH3 + Deoxyuridine  (cytosol)
   KEGG R02485; MetaNetX MNXR97207

3. deoxyuridine:orthophosphate 2-deoxy-D-ribosyltransferase, EC 2.4.2.1
   Phosphate + Deoxyuridine ⇌ Uracil + deoxyribose-1-phosphate  (cytosol)
   Genes: CP038020_1_1649 or CP038020_1_1653
   KEGG R02484; MetaNetX MNXR97818

4. 5'-deoxy-5-fluorocytidine aminohydrolase, EC 3.5.4.5
   H2O + H+ + 5'-Deoxy-5-fluorocytidine → NH3 + Doxifluridine  (cytosol)
   KEGG R08221; MetaNetX MNXR111785

Subsystem: pyrimidine ribonucleosides degradation